One subsystem of iMM904 (cselig/COBRApy_tools), a genome-scale metabolic model of Saccharomyces cerevisiae S288C: 7 reactions and 16 genes.

- CTP + Dolichol → CDP + Dolichol phosphate + H in the cytosol. Dolichol kinase (EC 2.7.1.108), encoded by SEC59.
- Dolichol phosphate [cytosol] + GDP D mannose [cytosol] → GDP [cytosol] + Dolichyl phosphate D mannose [endoplasmic_Reticulum]. Dolichyl phosphate D mannosyltransferase (EC 2.4.1.83), encoded by DPM1.
- Dolichyl phosphate D mannose → Dolichol phosphate + H + Mannan in the endoplasmic_Reticulum. Dolichyl phosphate mannose protein mannosyltransferase endoplasmic reticular (EC 2.4.1.109), encoded by (PMT1 and PMT2) or PMT3 or PMT4 or PMT5 or PMT6.
- GDP D mannose + beta D Mannosyldiacetylchitobiosyldiphosphodolichol → GDP + H + alpha D mannosyl beta D mannosyl diacylchitobiosyldiphosphodolichol in the Golgi_Apparatus. Glycolipid 1 3 alpha D mannosyltransferase Golgi apparatus (EC 2.4.1.132), no gene assigned.
- GDP D mannose + alpha D mannosyl beta D mannosyl diacylchitobiosyldiphosphodolichol → GDP + H + alpha D mannosyl 2 beta D mannosyl diacetylchitobiosyldiphosphodolichol in the Golgi_Apparatus. Glycolipid 1 6 alpha D mannosyltransferase Golgi apparatus, no gene assigned.
- GDP D mannose + alpha D mannosyl 2 beta D mannosyl diacetylchitobiosyldiphosphodolichol → GDP + H + alpha D mannosyl 3 beta D mannosyl diacetylchitodiphosphodolichol in the Golgi_Apparatus. Glycolipid 1 2 alpha D mannosyltransferase Golgi apparatus (EC 2.4.1.131), encoded by KRE2 or KTR1 or KTR2 or KTR3 or KTR4 or KTR5 or KTR6 or YUR1.
- GDP D mannose + alpha D mannosyl 3 beta D mannosyl diacetylchitodiphosphodolichol → GDP + H + alpha D Mannosyl 4 beta D mannosyl diacetylchitobiosyldiphosphodolichol in the Golgi_Apparatus. Glycolipid 1 2 alpha D mannosyltransferase Golgi apparatus (EC 2.4.1.131), encoded by KRE2 or KTR1 or KTR2 or KTR3 or KTR4 or KTR5 or KTR6 or YUR1.

Genes: SEC59, PMT1, PMT2, PMT3, PMT4, PMT5, PMT6, DPM1, KRE2, KTR1, KTR2, KTR3, KTR4, KTR5, KTR6, YUR1

Subsystem: Glycoprotein Metabolism